Transport, Inner Membrane in an organism or community that the file does not name (part 3 of 3)
Subsystem of SRR9219891.asm1 (Gibbons-Lab/2021_microbiome_course_data), a genome-scale metabolic model of an organism or community that the file does not name. It holds 411 reactions and 330 genes.
The model file names no subsystems; reactions are grouped by the subsystem or pathway that their identifiers have in BiGG, VMH, KEGG or MetaCyc, so a group may be only a fragment of its pathway.

272. Phosphate transport in via three Na+ symporter (periplasm) (PIt7ipp)
   3 Sodium [periplasm] + Phosphate [periplasm] → 3 Sodium [cytosol] + Phosphate [cytosol]
   Genes: k141_44_80

273. Pantothenate sodium symporter (periplasm) (PNTOt4pp)
   Sodium [periplasm] + (R)-Pantothenate [periplasm] → Sodium [cytosol] + (R)-Pantothenate [cytosol]
   Genes: k141_94_14

274. Propanal transport via channel (periplasm) (PPALtpp)
   Propanal [cytosol] ⇌ Propanal [periplasm]

275. H+/Propionate symporter (periplasm) (PPAt2pp)
   H+ [periplasm] + Propionate (n-C3:0) [periplasm] → H+ [cytosol] + Propionate (n-C3:0) [cytosol]
   Genes: k141_44_11

276. Na+/Propionate symporter (periplasm) (PPAt4pp)
   Sodium [periplasm] + Propionate (n-C3:0) [periplasm] → Sodium [cytosol] + Propionate (n-C3:0) [cytosol]
   Genes: k141_40_484 or k141_44_11

277. 3-phenylpropionate transport via proton symport, reversible (periplasm) (PPPNt2rpp)
   H+ [periplasm] + Phenylpropanoate [periplasm] → H+ [cytosol] + Phenylpropanoate [cytosol]
   Genes: k141_60_270

278. L-Prolinylglycine (Pro-Gly) transport via ABC system (periplasm) (PROGLYabcpp)
   ATP [cytosol] + H2O [cytosol] + L-Prolinylglycine [periplasm] → ADP [cytosol] + H+ [cytosol] + Phosphate [cytosol] + L-Prolinylglycine [cytosol]
   Genes: k141_95_3 and k141_95_4 and k141_95_5 and k141_95_6 and k141_95_7

279. L-proline transport via ABC system (periplasm) (PROabcpp)
   ATP [cytosol] + H2O [cytosol] + L-Proline [periplasm] → ADP [cytosol] + H+ [cytosol] + Phosphate [cytosol] + L-Proline [cytosol]
   Genes: k141_70_45 or (k141_84_103 and k141_84_104) or (k141_28_74 and k141_28_75 and k141_28_76) or (k141_70_45 and k141_70_46 and k141_70_47) or (k141_94_1 and k141_94_2 and k141_94_3 and k141_94_4)

280. L-proline reversible transport via proton symport (periplasm) (PROt2rpp)
   H+ [periplasm] + L-Proline [periplasm] → H+ [cytosol] + L-Proline [cytosol]
   Genes: k141_22_101 or k141_73_17

281. Na+/Proline-L symporter (periplasm) (PROt4pp)
   Sodium [periplasm] + L-Proline [periplasm] → Sodium [cytosol] + L-Proline [cytosol]
   Genes: k141_40_484

282. Pseudouridine transport via permease (PSURItpp)
   Pseudouridine [periplasm] → Pseudouridine [cytosol]
   Genes: k141_84_70

283. Putrescine transport via ABC system (periplasm) (PTRCabcpp), EC 3.6.3.31
   ATP [cytosol] + H2O [cytosol] + Putrescine [periplasm] → ADP [cytosol] + H+ [cytosol] + Phosphate [cytosol] + Putrescine [cytosol]
   Genes: k141_96_37 or (k141_117_19 and k141_40_382) or (k141_96_37 and k141_96_38) or (k141_96_35 and k141_96_37 and k141_96_38) or (k141_117_18 and k141_117_19 and k141_117_20 and k141_117_21) or (k141_40_382 and k141_40_383 and k141_40_384 and k141_40_385) or (k141_96_35 and k141_96_36 and k141_96_37 and k141_96_38)

284. Putrescine/ornithine antiporter (periplasm) (PTRCORNt7pp)
   Ornithine [cytosol] + Putrescine [periplasm] ⇌ Ornithine [periplasm] + Putrescine [cytosol]
   Genes: k141_52_51

285. Arginine/ornithine antiporter (periplasm) (ARGORNt7pp)
   L-Arginine [periplasm] + Ornithine [cytosol] ⇌ L-Arginine [cytosol] + Ornithine [periplasm]
   Genes: k141_111_66

286. Arginine/agmatine antiport (periplasm) (ARGAGMt7pp)
   Agmatine [cytosol] + L-Arginine [periplasm] ⇌ Agmatine [periplasm] + L-Arginine [cytosol]
   Genes: k141_73_12

287. L-arginine transport out via proton antiport (cytoplasm to periplasm) (ARGt3pp)
   L-Arginine [cytosol] + H+ [periplasm] → L-Arginine [periplasm] + H+ [cytosol]
   Genes: k141_61_102

288. L-arginine transport via ABC system (periplasm) (ARGabcpp), EC 3.6.3.21
   L-Arginine [periplasm] + ATP [cytosol] + H2O [cytosol] → ADP [cytosol] + L-Arginine [cytosol] + H+ [cytosol] + Phosphate [cytosol]
   Genes: (k141_68_110 and k141_94_1) or (k141_60_71 and k141_60_72 and k141_60_73) or (k141_117_11 and k141_117_12 and k141_117_13 and k141_117_14) or (k141_60_71 and k141_60_72 and k141_60_73 and k141_60_75) or (k141_94_1 and k141_94_2 and k141_94_3 and k141_94_4) or (k141_117_11 and k141_117_12 and k141_117_13 and k141_117_14 and k141_117_15)

289. L lysine transport in via proton symport  periplasm (ARGt2pp)
   L-Arginine [periplasm] + H+ [periplasm] → L-Arginine [cytosol] + H+ [cytosol]
   Genes: k141_84_77

290. Ornithine transport via ABC system (periplasm) (ORNabcpp), EC 3.6.3.21
   ATP [cytosol] + H2O [cytosol] + Ornithine [periplasm] → ADP [cytosol] + H+ [cytosol] + Ornithine [cytosol] + Phosphate [cytosol]
   Genes: (k141_60_71 and k141_60_72 and k141_60_73) or (k141_117_15 and k141_60_71 and k141_60_72 and k141_60_73) or (k141_60_71 and k141_60_72 and k141_60_73 and k141_60_75)

291. Putrescine transport in via proton symport (PTRCt2pp)
   H+ [periplasm] + Putrescine [periplasm] → H+ [cytosol] + Putrescine [cytosol]
   Genes: k141_52_51 or k141_84_211

292. Pyridoxamine import (PYDAMtpp)
   Pyridoxamine [periplasm] → Pyridoxamine [cytosol]

293. Pyridoxine import (PYDXNtpp)
   Pyridoxine [periplasm] → Pyridoxine [cytosol]

294. Pyridoxal import (PYDXtpp)
   Pyridoxal [periplasm] → Pyridoxal [cytosol]

295. Pyruvate reversible transport via proton symport (periplasm) (PYRt2rpp)
   H+ [periplasm] + Pyruvate [periplasm] → H+ [cytosol] + Pyruvate [cytosol]
   Genes: k141_44_11

296. Pyruvate transport via sodium symport (PYRt4pp)
   Sodium [periplasm] + Pyruvate [periplasm] → Sodium [cytosol] + Pyruvate [cytosol]
   Genes: k141_44_11

297. P methyltoluene passive diffusion (P_XYLtpp)
   P-methyltoluene [periplasm] → P-methyltoluene [cytosol]

298. Quinateproton symport transport (QUINtpp)
   H+ [periplasm] + Quinate [periplasm] → H+ [cytosol] + Quinate [cytosol]
   Genes: k141_62_24

299. D-ribose transport via ABC system (periplasm) (RIBabcpp), EC 3.6.3.17
   ATP [cytosol] + H2O [cytosol] + D-Ribose [periplasm] → ADP [cytosol] + H+ [cytosol] + Phosphate [cytosol] + D-Ribose [cytosol]
   Genes: k141_94_20 or (k141_60_275 and k141_95_216 and k141_95_217) or (k141_73_39 and k141_73_40 and k141_73_41) or (k141_86_21 and k141_86_22 and k141_86_24) or (k141_86_22 and k141_86_23 and k141_86_24) or (k141_52_159 and k141_95_214 and k141_95_215 and k141_95_216) or (k141_86_21 and k141_86_22 and k141_86_23 and k141_86_24) or (k141_95_214 and k141_95_215 and k141_95_216 and k141_95_217)

300. L-rhamnose transport via proton symport (periplasm) (RMNtpp)
   H+ [periplasm] + L-Rhamnose [periplasm] → H+ [cytosol] + L-Rhamnose [cytosol]
   Genes: k141_62_53

301. Salmochelin S4 transport via ABC system periplasm (SALCHS4abcpp)
   ATP [cytosol] + H2O [cytosol] + Salmochelin-S4 [cytosol] → ADP [cytosol] + H+ [cytosol] + Phosphate [cytosol] + Salmochelin-S4 [periplasm]
   Genes: k141_22_55 or k141_40_625

302. Salmochelin SX facilitated transport periplasm (SALCHSXtpp)
   Salmochelin-SX [periplasm] ⇌ Salmochelin-SX [cytosol]

303. Shikimate transport in via proton symport (periplasm) (SKMt2pp)
   H+ [periplasm] + Shikimate [periplasm] → H+ [cytosol] + Shikimate [cytosol]
   Genes: k141_61_151 or k141_62_24 or k141_64_25

304. Sulfite transport via ABC system (periplasm) (SO3abcpp)
   ATP [cytosol] + H2O [cytosol] + Sulfite [periplasm] → ADP [cytosol] + H+ [cytosol] + Phosphate [cytosol] + Sulfite [cytosol]
   Genes: k141_60_173 and k141_60_174 and k141_60_175 and k141_62_63

305. Sulfate transport via sodium symport (SO4t4pp_1)
   Sodium [periplasm] + Sulfate [periplasm] → Sodium [cytosol] + Sulfate [cytosol]
   Genes: k141_60_58

306. Sulfoacetate transport via ABC system (periplasm) (SULFACabcpp)
   ATP [cytosol] + H2O [cytosol] + Sulfoacetate [periplasm] → ADP [cytosol] + H+ [cytosol] + Phosphate [cytosol] + Sulfoacetate [cytosol]
   Genes: k141_22_133 or k141_40_546 or (k141_22_132 and k141_22_133) or (k141_40_546 and k141_40_549) or (k141_22_132 and k141_22_133 and k141_22_134) or (k141_40_546 and k141_40_548 and k141_40_549)

307. D-tartrate transport via proton symport (3 H) (periplasm) (TARTt2_3pp)
   3 H+ [periplasm] + D-tartrate [periplasm] → 3 H+ [cytosol] + D-tartrate [cytosol]
   Genes: k141_73_5

308. Taurine transport via ABC system (periplasm) (TAURabcpp), EC 3.6.3.36
   ATP [cytosol] + H2O [cytosol] + Taurine [periplasm] → ADP [cytosol] + H+ [cytosol] + Phosphate [cytosol] + Taurine [cytosol]
   Genes: k141_22_133 or (k141_22_132 and k141_22_133) or (k141_22_132 and k141_22_133 and k141_22_134) or (k141_40_546 and k141_40_548 and k141_40_549)

309. Thiocyanate transport via diffusion  periplasm to periplasm (TCYNTtpp)
   Thiocyanate [periplasm] ⇌ Thiocyanate [cytosol]
   Genes: none (spontaneous)

310. Thymidine transport in via proton symport (periplasm) (THMDt2pp)
   H+ [periplasm] + Thymidine [periplasm] → H+ [cytosol] + Thymidine [cytosol]
   Genes: k141_60_151 or k141_61_147

311. Thiamine transport via ABC system (periplasm) (THMabcpp)
   ATP [cytosol] + H2O [cytosol] + Thiamin [periplasm] → ADP [cytosol] + H+ [cytosol] + Phosphate [cytosol] + Thiamin [cytosol]
   Genes: k141_76_43 and k141_76_44 and k141_76_45

312. Thymine transport out via proton antiport  periplasm (THYMt4pp)
   H+ [periplasm] + Thymine [periplasm] → H+ [cytosol] + Thymine [cytosol]
   Genes: k141_52_204

313. Trinitrotoluene transport via diffusion  periplasm to cytosol  irreversible (TNTtpp)
   2 4 6 Trinitrotoluene [periplasm] → 2 4 6 Trinitrotoluene [cytosol]

314. Tetracycline transport (TTRCYCt2pp)
   H+ [periplasm] + Tetracycline [periplasm] → H+ [cytosol] + Tetracycline [cytosol]

315. Uric acid transporter (URATEtpp)
   H+ [periplasm] + Urate [periplasm] → H+ [cytosol] + Urate [cytosol]
   Genes: k141_61_71

316. Uracil transport in via proton symport (periplasm) (URAt2pp)
   H+ [periplasm] + Uracil [periplasm] → H+ [cytosol] + Uracil [cytosol]
   Genes: k141_40_493 or k141_60_227 or k141_61_71 or k141_95_114

317. Urea transport via facilitate diffusion (periplasm) (UREAtpp)
   Urea [periplasm] ⇌ Urea [cytosol]
   Genes: k141_62_73

318. Uridine transport in via proton symport (periplasm) (URIt2pp)
   H+ [periplasm] + Uridine [periplasm] → H+ [cytosol] + Uridine [cytosol]
   Genes: k141_60_151 or k141_61_147

319. Xanthine transport in via proton symport (periplasm) (XANt2pp)
   H+ [periplasm] + Xanthine [periplasm] → H+ [cytosol] + Xanthine [cytosol]
   Genes: k141_60_227 or k141_61_66 or k141_61_71 or k141_95_114

320. Xanthosine transport via proton symport (periplasm) (XTSNt2rpp)
   H+ [periplasm] + Xanthosine [periplasm] → H+ [cytosol] + Xanthosine [cytosol]
   Genes: k141_60_157

321. L-xylulose transport in via proton symport (periplasm) (XYLUt2pp)
   H+ [periplasm] + L-Xylulose [periplasm] → H+ [cytosol] + L-Xylulose [cytosol]
   Genes: k141_95_40 and k141_95_41 and k141_95_42

322. D-xylose transport via ABC system (periplasm) (XYLabcpp)
   ATP [cytosol] + H2O [cytosol] + D-Xylose [periplasm] → ADP [cytosol] + H+ [cytosol] + Phosphate [cytosol] + D-Xylose [cytosol]
   Genes: k141_95_28 and k141_95_29 and k141_95_30

323. D-xylose transport in via proton symport (periplasm) (XYLt2pp)
   H+ [periplasm] + D-Xylose [periplasm] → H+ [cytosol] + D-Xylose [cytosol]
   Genes: k141_61_126 or k141_61_44 or k141_76_94

324. 4-hydroxybenzoate transport out via antiporter (4HBZt3pp)
   4-Hydroxybenzoate [cytosol] + H+ [periplasm] → 4-Hydroxybenzoate [periplasm] + H+ [cytosol]
   Genes: k141_94_37 and k141_94_38

325. UHBZ1t LPAREN pp RPAREN (UHBZ1t_pp)
   4-Hydroxybenzoate [periplasm] + H+ [periplasm] → 4-Hydroxybenzoate [cytosol] + H+ [cytosol]
   Genes: k141_22_139

326. Autoinducer-2 ABC transporter (AI2abcpp)
   ATP [cytosol] + H2O [cytosol] + (2R,4S)-2-methyl-2,3,3,4-tetrahydroxytetrahydrofuran [periplasm] → ADP [cytosol] + H+ [cytosol] + (2R,4S)-2-methyl-2,3,3,4-tetrahydroxytetrahydrofuran [cytosol] + Phosphate [cytosol]
   Genes: k141_73_41 and k141_95_30

327. Quorum signal AI-2 exporter (AI2tpp)
   (2R,4S)-2-methyl-2,3,3,4-tetrahydroxytetrahydrofuran [cytosol] → (2R,4S)-2-methyl-2,3,3,4-tetrahydroxytetrahydrofuran [periplasm]
   Genes: k141_111_62

328. L-alanine transport via ABC system (periplasm) (ALAabcpp)
   L-Alanine [periplasm] + ATP [cytosol] + H2O [cytosol] → ADP [cytosol] + L-Alanine [cytosol] + H+ [cytosol] + Phosphate [cytosol]
   Genes: (k141_28_74 and k141_28_75 and k141_28_76) or (k141_28_68 and k141_28_73 and k141_28_74 and k141_28_75 and k141_28_76) or (k141_28_72 and k141_28_73 and k141_28_74 and k141_28_75 and k141_28_76)

329. L-alanine export via facilited diffusion (ALAtpp)
   L-Alanine [cytosol] → L-Alanine [periplasm]
   Genes: k141_70_38

330. L-alanine transport in via proton symport (periplasm) (ALAt2pp)
   L-Alanine [periplasm] + H+ [periplasm] → L-Alanine [cytosol] + H+ [cytosol]
   Genes: k141_79_13 or k141_86_39 or k141_97_29

331. L-alanine transport in via sodium symport (periplasm) (ALAt4pp)
   L-Alanine [periplasm] + Sodium [periplasm] → L-Alanine [cytosol] + Sodium [cytosol]
   Genes: k141_76_109

332. L-arabinose transport via ABC system (periplasm) (ARBabcpp), EC 3.6.3.17
   L-Arabinose [periplasm] + ATP [cytosol] + H2O [cytosol] → ADP [cytosol] + L-Arabinose [cytosol] + H+ [cytosol] + Phosphate [cytosol]
   Genes: k141_68_37 and k141_68_38 and k141_68_39

333. L-arabinose transport via proton antiport (periplasm) (ARBt3ipp)
   L-Arabinose [cytosol] + H+ [periplasm] → L-Arabinose [periplasm] + H+ [cytosol]
   Genes: k141_111_25

334. L-arabinose transport via proton symport (periplasm) (ARBt2rpp)
   L-Arabinose [periplasm] + H+ [periplasm] → L-Arabinose [cytosol] + H+ [cytosol]
   Genes: k141_61_44

335. Lysine/Cadaverine antiporter (periplasm) (CADVtpp)
   1,5-Diaminopentane [cytosol] + H+ [periplasm] + L-Lysine [periplasm] → 1,5-Diaminopentane [periplasm] + H+ [cytosol] + L-Lysine [cytosol]
   Genes: k141_79_11

336. L-lysine transport out via proton antiport (cytoplasm to periplasm) (LYSt3pp)
   H+ [periplasm] + L-Lysine [cytosol] → H+ [cytosol] + L-Lysine [periplasm]
   Genes: k141_117_1 or k141_61_102

337. L-lysine transport via ABC system (periplasm) (LYSabcpp), EC 3.6.3.21
   ATP [cytosol] + H2O [cytosol] + L-Lysine [periplasm] → ADP [cytosol] + H+ [cytosol] + L-Lysine [cytosol] + Phosphate [cytosol]
   Genes: (k141_68_110 and k141_94_1) or (k141_60_71 and k141_60_72 and k141_60_73) or (k141_117_14 and k141_60_73 and k141_60_75 and k141_94_1) or (k141_117_15 and k141_60_71 and k141_60_72 and k141_60_73) or (k141_60_71 and k141_60_72 and k141_60_73 and k141_60_75)

338. L-lysine transport in via proton symport (periplasm) (LYSt2pp)
   H+ [periplasm] + L-Lysine [periplasm] → H+ [cytosol] + L-Lysine [cytosol]
   Genes: k141_84_77

339. Cadmium (Cd+2) transport out via proton antiport (periplasm) (CD2t4pp)
   Cadmium [cytosol] + H+ [periplasm] + Potassium [periplasm] → Cadmium [periplasm] + H+ [cytosol] + Potassium [cytosol]
   Genes: k141_117_122 or k141_52_173 or (k141_40_21 and k141_52_173) or (k141_52_173 and k141_62_60) or (k141_40_21 and k141_52_173 and k141_62_60)

340. Ammonium transport out via K+ antiport (periplasm) (NH4t4pp)
   Potassium [cytosol] + Ammonium [periplasm] → Potassium [periplasm] + Ammonium [cytosol]
   Genes: k141_22_52

341. Cobalt transport out via proton antiporter (periplasm) (COBALTt4pp)
   Co2+ [cytosol] + H+ [periplasm] + Potassium [periplasm] → Co2+ [periplasm] + H+ [cytosol] + Potassium [cytosol]
   Genes: k141_117_122 or k141_52_173 or (k141_40_21 and k141_52_173) or (k141_52_173 and k141_62_60) or (k141_40_21 and k141_52_173 and k141_62_60)

342. Iron(II) transport out via antiport (periplasm) (FE2t4pp)
   Fe2+ [cytosol] + H+ [periplasm] + Potassium [periplasm] → Fe2+ [periplasm] + H+ [cytosol] + Potassium [cytosol]
   Genes: k141_52_173 or (k141_40_21 and k141_52_173) or (k141_52_173 and k141_62_60) or (k141_40_21 and k141_52_173 and k141_62_60)

343. Iron (II) transport via ABC system (GTP) (periplasm) (FE2Gabcpp)
   Fe2+ [periplasm] + GTP [cytosol] + H2O [cytosol] → Fe2+ [cytosol] + GDP [cytosol] + H+ [cytosol] + Phosphate [cytosol]
   Genes: k141_28_117

344. H+/K+ gastric/non-gastric P-ATPase and ABC ATPase (periplasm) (HKtpp), EC 3.6.3.10, 3.6.3.12
   ATP [cytosol] + H2O [cytosol] + Potassium [periplasm] → ADP [cytosol] + H+ [periplasm] + Potassium [cytosol] + Phosphate [cytosol]
   Genes: k141_52_45 and k141_52_46 and k141_52_47

345. Nickel transport out via antiport (periplasm) (NI2t4pp)
   H+ [periplasm] + Potassium [periplasm] + Nickel [cytosol] → H+ [cytosol] + Potassium [cytosol] + Nickel [periplasm]
   Genes: k141_117_122 or k141_52_173 or (k141_40_21 and k141_52_173) or (k141_52_173 and k141_62_60) or (k141_40_21 and k141_52_173 and k141_62_60)

346. Zinc transport out via antiport (periplasm) (ZN2t4pp)
   H+ [periplasm] + Potassium [periplasm] + Zinc [cytosol] → H+ [cytosol] + Potassium [cytosol] + Zinc [periplasm]
   Genes: k141_117_122 or k141_52_173 or (k141_40_21 and k141_52_173) or (k141_52_173 and k141_62_60) or (k141_40_21 and k141_52_173 and k141_62_60)

347. Choline transport via ABC system (periplasm) (CHLabcpp)
   ATP [cytosol] + Choline [periplasm] + H2O [cytosol] → ADP [cytosol] + Choline [cytosol] + H+ [cytosol] + Phosphate [cytosol]
   Genes: (k141_70_45 and k141_70_46) or (k141_84_103 and k141_84_104) or (k141_84_102 and k141_84_103 and k141_84_104) or (k141_84_101 and k141_84_102 and k141_84_103 and k141_84_104)

348. Choline transport via proton antiport (periplasm) (CHLt3pp)
   Choline [cytosol] + H+ [periplasm] → Choline [periplasm] + H+ [cytosol]
   Genes: k141_68_128

349. Choline transport via proton symport (periplasm) (CHLt2pp)
   Choline [periplasm] + H+ [periplasm] → Choline [cytosol] + H+ [cytosol]
   Genes: k141_22_170 or k141_50_49 or k141_76_76

350. Choline  sodium cotransport (CHOLt4ipp)
   Choline [periplasm] + Sodium [periplasm] → Choline [cytosol] + Sodium [cytosol]
   Genes: k141_50_49

351. D-carnitine transport via ABC system (periplasm) (CRNDabcpp)
   ATP [cytosol] + D-Carnitine [periplasm] + H2O [cytosol] → ADP [cytosol] + D-Carnitine [cytosol] + H+ [cytosol] + Phosphate [cytosol]
   Genes: k141_70_45 and k141_70_46 and k141_70_47

352. L-carnitine/D-carnitine antiporter (periplasm) (CRNt8pp)
   D-Carnitine [cytosol] + L-Carnitine [periplasm] → D-Carnitine [periplasm] + L-Carnitine [cytosol]
   Genes: k141_76_76

353. D-carnitine outward transport (H+ antiport) (CRNDt2rpp)
   D-Carnitine [periplasm] + H+ [periplasm] → D-Carnitine [cytosol] + H+ [cytosol]
   Genes: k141_73_17

354. Chromate transport via ABC system (periplasm) (CRO4abcpp)
   ATP [cytosol] + Chromate [periplasm] + H2O [cytosol] → ADP [cytosol] + Chromate [cytosol] + H+ [cytosol] + Phosphate [cytosol]
   Genes: k141_60_173 and k141_60_174 and k141_60_175 and k141_62_63

355. Chromate transport out via proton antiport (cytoplasm to periplasm) (CRO4t3pp)
   Chromate [cytosol] + H+ [periplasm] → Chromate [periplasm] + H+ [cytosol]

356. L-cysteine export via ABC system (cytoplasm to periplasm) (CYSabc2pp), EC 3.6.3.21
   ATP [cytosol] + L-Cysteine [cytosol] + H2O [cytosol] → ADP [cytosol] + L-Cysteine [periplasm] + H+ [cytosol] + Phosphate [cytosol]
   Genes: k141_40_649 and k141_40_650

357. L-cysteine uptake via ABC system (periplasm) (CYSabcpp), EC 3.6.3.21
   ATP [cytosol] + L-Cysteine [periplasm] + H2O [cytosol] → ADP [cytosol] + L-Cysteine [cytosol] + H+ [cytosol] + Phosphate [cytosol]
   Genes: k141_68_109 and k141_68_110 and k141_68_112

358. L-cysteine export via facilitated transport (CYStpp)
   L-Cysteine [cytosol] → L-Cysteine [periplasm]
   Genes: k141_111_30 or k141_60_306

359. D-arabinose transport via ABC system (periplasm) (DARBabcpp)
   D Arabinose [periplasm] + ATP [cytosol] + H2O [cytosol] → ADP [cytosol] + D Arabinose [cytosol] + H+ [cytosol] + Phosphate [cytosol]
   Genes: k141_68_37 and k141_68_38 and k141_68_39

360. D-arabinose transport via proton antiport (periplasm) (DARBt3ipp)
   D Arabinose [cytosol] + H+ [periplasm] → D Arabinose [periplasm] + H+ [cytosol]
   Genes: k141_111_25

361. D-arabinose transport via proton symport (periplasm) (DARBt2rpp)
   D Arabinose [periplasm] + H+ [periplasm] → D Arabinose [cytosol] + H+ [cytosol]
   Genes: k141_61_44

362. Formate transport via proton symport (uptake only, periplasm) (FORt2pp)
   Formate [periplasm] + H+ [periplasm] → Formate [cytosol] + H+ [cytosol]
   Genes: k141_40_635 or k141_60_110

363. Formate transport via diffusion (cytoplasm to periplasm) (FORtppi)
   Formate [cytosol] → Formate [periplasm]
   Genes: k141_40_635

364. Oxalate:Formate antiporter (periplasm) (OXFOt4pp)
   Formate [cytosol] + Oxalate [periplasm] ⇌ Formate [periplasm] + Oxalate [cytosol]
   Genes: k141_95_9

365. Glycine betaine transport via ABC system (periplasm) (GLYBabcpp)
   ATP [cytosol] + Glycine betaine [periplasm] + H2O [cytosol] → ADP [cytosol] + Glycine betaine [cytosol] + H+ [cytosol] + Phosphate [cytosol]
   Genes: (k141_70_45 and k141_70_46) or (k141_84_103 and k141_84_104) or (k141_70_45 and k141_70_46 and k141_70_47) or (k141_84_102 and k141_84_103 and k141_84_104) or (k141_84_101 and k141_84_102 and k141_84_103 and k141_84_104)

366. Glycine betaine transport via proton antiport (periplasm) (GLYBt3pp)
   Glycine betaine [cytosol] + H+ [periplasm] → Glycine betaine [periplasm] + H+ [cytosol]
   Genes: k141_68_128

367. Glycine betaine transport via proton symport (periplasm) (GLYBt2pp)
   Glycine betaine [periplasm] + H+ [periplasm] → Glycine betaine [cytosol] + H+ [cytosol]
   Genes: k141_50_49 or k141_73_17 or k141_76_76

368. Betaine transport  sodium symport (GLYBti4pp)
   Glycine betaine [periplasm] + Sodium [periplasm] → Glycine betaine [cytosol] + Sodium [cytosol]
   Genes: k141_50_49

369. Glycine transport in via proton symport (periplasm) (GLYt2pp)
   Glycine [periplasm] + H+ [periplasm] → Glycine [cytosol] + H+ [cytosol]
   Genes: k141_50_49 or k141_76_76 or k141_86_39 or k141_97_29

370. Glycine transport via facillitated diffusion (GLYtpp)
   Glycine [cytosol] ⇌ Glycine [periplasm]
   Genes: k141_62_73

371. Glycine transport in via sodium symport (periplasm) (GLYt4pp)
   Glycine [periplasm] + Sodium [periplasm] → Glycine [cytosol] + Sodium [cytosol]
   Genes: k141_76_109

372. Guanosine transport in via proton symport (periplasm) (GSNt2pp)
   Guanosine [periplasm] + H+ [periplasm] → Guanosine [cytosol] + H+ [cytosol]
   Genes: k141_61_147

373. Guanosine transport out via proton antiport (periplasm) (GSNt3pp)
   Guanosine [cytosol] + H+ [periplasm] → Guanosine [periplasm] + H+ [cytosol]
   Genes: k141_95_131

374. Glutathione export via ABC system (cytoplasm to periplasm) (GTHRDabc2pp)
   ATP [cytosol] + Reduced glutathione [cytosol] + H2O [cytosol] → ADP [cytosol] + Reduced glutathione [periplasm] + H+ [cytosol] + Phosphate [cytosol]
   Genes: k141_22_54 or (k141_40_649 and k141_40_650)

375. Reduced glutathione via ABC system (periplasm) (GTHRDabcpp)
   ATP [cytosol] + Reduced glutathione [periplasm] + H2O [cytosol] → ADP [cytosol] + Reduced glutathione [cytosol] + H+ [cytosol] + Phosphate [cytosol]
   Genes: k141_117_43 and k141_117_44 and k141_117_45 and k141_117_46

376. L-isoleucine transport via ABC system (periplasm) (ILEabcpp)
   ATP [cytosol] + H2O [cytosol] + L-Isoleucine [periplasm] → ADP [cytosol] + H+ [cytosol] + L-Isoleucine [cytosol] + Phosphate [cytosol]
   Genes: (k141_28_68 and k141_28_74 and k141_28_75 and k141_28_76) or (k141_94_1 and k141_94_2 and k141_94_3 and k141_94_4) or (k141_28_68 and k141_28_73 and k141_28_74 and k141_28_75 and k141_28_76) or (k141_28_72 and k141_28_73 and k141_28_74 and k141_28_75 and k141_28_76)

377. L-isoleucine transport out via proton antiport (periplasm) (ILEt3pp)
   H+ [periplasm] + L-Isoleucine [cytosol] → H+ [cytosol] + L-Isoleucine [periplasm]
   Genes: k141_86_111

378. L-isoleucine reversible transport via proton symport (periplasm) (ILEt2rpp)
   H+ [periplasm] + L-Isoleucine [periplasm] → H+ [cytosol] + L-Isoleucine [cytosol]
   Genes: k141_22_102

379. Inosine transport in via proton symport (periplasm) (INSt2pp)
   H+ [periplasm] + Inosine [periplasm] → H+ [cytosol] + Inosine [cytosol]
   Genes: k141_60_151 or k141_60_157 or k141_61_147

380. Inosine transport out via proton antiport (perisplasm) (INSt3pp)
   H+ [periplasm] + Inosine [cytosol] → H+ [cytosol] + Inosine [periplasm]
   Genes: k141_95_131

381. Lactose transport via proton aniport (periplasm) (LCTSt3ipp)
   H+ [periplasm] + Lactose [cytosol] → H+ [cytosol] + Lactose [periplasm]
   Genes: k141_111_25 or k141_84_64

382. Lactose transport via proton symport (periplasm) (LCTStpp)
   H+ [periplasm] + Lactose [periplasm] → H+ [cytosol] + Lactose [cytosol]
   Genes: k141_22_149

383. L-leucine transport via ABC system (periplasm) (LEUabcpp)
   ATP [cytosol] + H2O [cytosol] + L-Leucine [periplasm] → ADP [cytosol] + H+ [cytosol] + L-Leucine [cytosol] + Phosphate [cytosol]
   Genes: (k141_28_74 and k141_28_75 and k141_28_76) or (k141_28_68 and k141_28_74 and k141_28_75 and k141_28_76) or (k141_28_73 and k141_28_74 and k141_28_75 and k141_28_76) or (k141_94_1 and k141_94_2 and k141_94_3 and k141_94_4) or (k141_28_68 and k141_28_73 and k141_28_74 and k141_28_75 and k141_28_76) or (k141_28_72 and k141_28_73 and k141_28_74 and k141_28_75 and k141_28_76)

384. L-leucine transport out via proton antiport (periplasm) (LEUt3pp)
   H+ [periplasm] + L-Leucine [cytosol] → H+ [cytosol] + L-Leucine [periplasm]
   Genes: k141_111_299 or k141_86_111

385. L-leucine reversible transport via proton symport (periplasm) (LEUt2rpp)
   H+ [periplasm] + L-Leucine [periplasm] → H+ [cytosol] + L-Leucine [cytosol]
   Genes: k141_22_102

386. Melibiose transport in via symport (periplasm) (MELIBt2pp)
   H+ [periplasm] + Melibiose [periplasm] → H+ [cytosol] + Melibiose [cytosol]
   Genes: k141_111_78 or k141_22_149 or k141_95_125

387. Melibiose transport in via antiport (periplasm) (MELIBt3ipp)
   H+ [periplasm] + Melibiose [cytosol] → H+ [cytosol] + Melibiose [periplasm]
   Genes: k141_111_25

388. L-methionine transport via ABC system (periplasm) (METabcpp)
   ATP [cytosol] + H2O [cytosol] + L-Methionine [periplasm] → ADP [cytosol] + H+ [cytosol] + L-Methionine [cytosol] + Phosphate [cytosol]
   Genes: (k141_102_92 and k141_102_93) or (k141_102_91 and k141_102_92 and k141_102_93) or (k141_94_1 and k141_94_2 and k141_94_3 and k141_94_4)

389. L-methionine tranport out via proton antiport (periplasm) (METt3pp)
   H+ [periplasm] + L-Methionine [cytosol] → H+ [cytosol] + L-Methionine [periplasm]
   Genes: k141_111_299 or k141_86_111

390. Manganese transport in via permease (no H+) (MN2tipp)
   Manganese [cytosol] → Manganese [periplasm]
   Genes: k141_111_317

391. Manganese (Mn+2) transport in via proton symport (periplasm) (MNt2pp)
   H+ [periplasm] + Manganese [periplasm] → H+ [cytosol] + Manganese [cytosol]
   Genes: k141_60_150 or (k141_40_312 and k141_40_313 and k141_40_314)

392. Protoheme transport via ABC system  periplasm to cytosol (PHEME2abcpp)
   ATP [cytosol] + H2O [cytosol] + Protoheme [periplasm] → ADP [cytosol] + H+ [cytosol] + Protoheme [cytosol] + Phosphate [cytosol]
   Genes: k141_110_8 and k141_28_13 and k141_28_14 and k141_28_18

393. Protoheme transport via ABC system (periplasm) (PHEMEabcpp), EC 3.6.3.41
   ATP [cytosol] + H2O [cytosol] + Protoheme [cytosol] → ADP [cytosol] + H+ [cytosol] + Protoheme [periplasm] + Phosphate [cytosol]
   Genes: (k141_84_33 and k141_84_34 and k141_84_35) or (k141_84_33 and k141_84_34 and k141_84_35 and k141_84_36 and k141_84_37)

394. L-phenylalanine reversible transport via proton symport (periplasm) (PHEt2rpp)
   H+ [periplasm] + L-Phenylalanine [periplasm] → H+ [cytosol] + L-Phenylalanine [cytosol]
   Genes: k141_28_55 or k141_52_172 or k141_76_3 or k141_96_16

395. L-phenylalanine transport out (periplasm) (PHEtipp)
   L-Phenylalanine [cytosol] → L-Phenylalanine [periplasm]
   Genes: k141_96_16

396. L-serine reversible transport via proton symport (periplasm) (SERt2rpp)
   H+ [periplasm] + L-Serine [periplasm] → H+ [cytosol] + L-Serine [cytosol]
   Genes: k141_70_162 or k141_94_145

397. L-serine export via facilitated transport (SERtpp)
   L-Serine [cytosol] → L-Serine [periplasm]
   Genes: k141_111_30

398. L-serine via sodium symport (periplasm) (SERt4pp)
   Sodium [periplasm] + L-Serine [periplasm] → Sodium [cytosol] + L-Serine [cytosol]
   Genes: k141_94_169

399. Spermidine transport via ABC system (periplasm) (SPMDabcpp), EC 3.6.3.31
   ATP [cytosol] + H2O [cytosol] + Spermidine [periplasm] → ADP [cytosol] + H+ [cytosol] + Phosphate [cytosol] + Spermidine [cytosol]
   Genes: (k141_117_19 and k141_40_382) or (k141_96_37 and k141_96_38) or (k141_96_35 and k141_96_37 and k141_96_38) or (k141_40_382 and k141_40_383 and k141_40_384 and k141_40_385) or (k141_96_35 and k141_96_36 and k141_96_37 and k141_96_38)

400. Spermidine transport out via proton antiport (periplasm) (SPMDt3pp)
   H+ [periplasm] + Spermidine [cytosol] → H+ [cytosol] + Spermidine [periplasm]
   Genes: k141_111_60 and k141_111_61

401. L-threonine transport via ABC system (periplasm) (THRabcpp)
   ATP [cytosol] + H2O [cytosol] + L-Threonine [periplasm] → ADP [cytosol] + H+ [cytosol] + Phosphate [cytosol] + L-Threonine [cytosol]
   Genes: (k141_28_68 and k141_28_73 and k141_28_74 and k141_28_75 and k141_28_76) or (k141_28_72 and k141_28_73 and k141_28_74 and k141_28_75 and k141_28_76)

402. L-threonine efflux transport via proton antiport (periplasm) (THRt2pp)
   H+ [periplasm] + L-Threonine [cytosol] → H+ [cytosol] + L-Threonine [periplasm]
   Genes: k141_117_61 or k141_97_54

403. L-threonine reversible transport via proton symport (periplasm) (THRt2rpp)
   H+ [periplasm] + L-Threonine [periplasm] → H+ [cytosol] + L-Threonine [cytosol]
   Genes: k141_94_145

404. L-threonine  via sodium symport (periplasm) (THRt4pp)
   Sodium [periplasm] + L-Threonine [periplasm] → Sodium [cytosol] + L-Threonine [cytosol]
   Genes: k141_94_169

405. L-tryptophan reversible transport via proton symport (periplasm) (TRPt2rpp)
   H+ [periplasm] + L-Tryptophan [periplasm] → H+ [cytosol] + L-Tryptophan [cytosol]
   Genes: k141_28_55 or k141_76_3 or k141_94_107 or k141_95_175 or k141_96_16

406. L-tryptophan transport out (periplasm) (TRPtipp)
   L-Tryptophan [cytosol] → L-Tryptophan [periplasm]
   Genes: k141_96_16

407. L-tyrosine reversible transport via proton symport (periplasm) (TYRt2rpp)
   H+ [periplasm] + L-Tyrosine [periplasm] → H+ [cytosol] + L-Tyrosine [cytosol]
   Genes: k141_28_55 or k141_52_172 or k141_68_45 or k141_76_3 or k141_96_16

408. L-tyrosine transport out (periplasm) (TYRtipp)
   L-Tyrosine [cytosol] → L-Tyrosine [periplasm]
   Genes: k141_96_16

409. L-valine transport via ABC system (periplasm) (VALabcpp)
   ATP [cytosol] + H2O [cytosol] + L-Valine [periplasm] → ADP [cytosol] + H+ [cytosol] + Phosphate [cytosol] + L-Valine [cytosol]
   Genes: (k141_28_68 and k141_28_74 and k141_28_75 and k141_28_76) or (k141_94_1 and k141_94_2 and k141_94_3 and k141_94_4) or (k141_28_68 and k141_28_73 and k141_28_74 and k141_28_75 and k141_28_76) or (k141_28_72 and k141_28_73 and k141_28_74 and k141_28_75 and k141_28_76)

410. L-valine transport out via proton antiport (periplasm) (VALt3pp)
   H+ [periplasm] + L-Valine [cytosol] → H+ [cytosol] + L-Valine [periplasm]
   Genes: k141_86_111 or (k141_70_49 and k141_70_50)

411. L-valine reversible transport via proton symport (periplasm) (VALt2rpp)
   H+ [periplasm] + L-Valine [periplasm] → H+ [cytosol] + L-Valine [cytosol]
   Genes: k141_22_102 or (k141_70_49 and k141_70_50)